beta-Alanine metabolism in Clostridioides difficile 630
Subsystem of Clostridium difficile 630 (csbl/Jenior_CdifficileGENRE_2021), a genome-scale metabolic model of Clostridioides difficile 630. It holds 4 reactions and 4 genes.
The model file names no subsystems; reactions are grouped by the subsystem or pathway that their identifiers have in BiGG, VMH, KEGG or MetaCyc, so a group may be only a fragment of its pathway.

- beta-Alanyl-CoA <-> NH3 + Acrylyl-CoA in the cytosol. beta-alanyl-CoA ammonia-lyase (acryloyl-CoA-forming) (EC 4.3.1.6), encoded by 272563_._8_._peg_._2622.
- L-Aspartate + H+ -> CO2 + beta-Alanine in the cytosol. L-aspartate 1-carboxy-lyase (beta-alanine-forming) (EC 4.1.1.11, 4.1.1.15), encoded by 272563_._8_._peg_._927.
- NADH + 2 H+ + beta-Alanine <-> H2O + NAD + 3-Aminopropanal in the cytosol. 3-aminopropanal:NAD+ oxidoreductase (EC 1.2.1.-, 1.2.1.19, 1.2.1.3), encoded by 272563_._8_._peg_._2321.
- ATP + beta-Alanine + Pantoate -> PPi + AMP + 2 H+ + PAN in the cytosol. (R)-Pantoate:beta-alanine ligase (AMP-forming) (EC 6.3.2.1), encoded by 272563_._8_._peg_._1586.

Genes: 272563_._8_._peg_._2622, 272563_._8_._peg_._927, 272563_._8_._peg_._2321, 272563_._8_._peg_._1586